Path2Models BMID000000141197: Alanine, aspartate and glutamate metabolism
Organism: Asticcacaulis excentricus (strain ATCC 15261 / DSM 4724 / VKM B-1370 / CB 48)
29 reactions and 47 genes.
The model assigns no subsystems; reactions are grouped by the KEGG pathway of their KEGG reaction, so a group may be only a fragment of its pathway. Arrows are two-way because the pipeline did not curate directions.

1. 5-phosphoribosylamine:diphosphate phospho-alpha-D-ribosyltransferase (glutamate-amidating) (MNXR55597_i), EC 2.4.2.14
   H2O + L-glutamine zwitterion + 5-phosphoribosyl diphosphate <-> diphosphate(3-) + 5-phosphonato-D-ribosylaminium(1-) + L-glutamate  (intracellular)
   Genes: Astex_2702 or MetaCyc_GJ7A_2739_MONOMER

2. hydrogen-carbonate:L-glutamine amido-ligase (ADP-forming, carbamate-phosphorylating) (MNXR33037_i), EC 6.3.5.5
   H2O + 2 ATP + L-glutamine zwitterion + bicarbonate <-> 2 H(+) + carbamoyl phosphate(2-) + 2 ADP + L-glutamate + phosphate  (intracellular)
   Genes: Astex_1920 or Astex_1921 or MetaCyc_GJ7A_1945_MONOMER or MetaCyc_GJ7A_1946_MONOMER or MetaCyc_GJ7A_2055_MONOMER

3. carbamoyl-phosphate:L-aspartate carbamoyltransferase (MNXR856_i), EC 2.1.3.2
   H(+) + N-carbamoyl-L-aspartate(2-) + phosphate <-> carbamoyl phosphate(2-) + L-aspartate(1-)  (intracellular)
   Genes: Astex_3189 or MetaCyc_GJ7A_3245_MONOMER

4. IMP:L-aspartate ligase (GDP-forming) (MNXR54990_i), EC 6.3.4.4
   H(+) + IMP(2-) + L-aspartate(1-) + GTP <-> 2 H(+) + GDP(2-) + N(6)-(1,2-dicarboxylatoethyl)-AMP(4-) + phosphate  (intracellular)
   Genes: Astex_1771 or MetaCyc_GJ7A_1793_MONOMER

5. N6-(1,2-dicarboxyethyl)AMP AMP-lyase (fumarate-forming) (MNXR514_i), EC 4.3.2.2
   AMP + fumarate(2-) <-> N(6)-(1,2-dicarboxylatoethyl)-AMP(4-)  (intracellular)
   Genes: Astex_3063 or MetaCyc_GJ7A_3116_MONOMER

6. L-aspartate:L-glutamine amido-ligase (AMP-forming) (MNXR33036_i), EC 6.3.5.4
   H2O + ATP + L-glutamine zwitterion + L-aspartate(1-) <-> H(+) + diphosphate(3-) + AMP + L-asparagine zwitterion + L-glutamate  (intracellular)
   Genes: Astex_2230 or Astex_2445 or Astex_2092 or Astex_2093 or MetaCyc_GJ7A_2473_MONOMER or MetaCyc_GJ7A_2257_MONOMER

7. L-aspartate:ammonia ligase (AMP-forming) (MNXR844_i), EC 6.3.1.1, 6.3.5.4
   H(+) + diphosphate(3-) + AMP + L-asparagine zwitterion <-> NH4(+) + ATP + L-aspartate(1-)  (intracellular)
   Genes: Astex_2230 or Astex_2445 or MetaCyc_GJ7A_2473_MONOMER or MetaCyc_GJ7A_2257_MONOMER

8. L-Aspartic acid:oxygen oxidoreductase (deaminating) (MNXR863_i), EC 1.4.3.15, 1.4.3.16, 1.4.3.2
   H2O + dioxygen + L-aspartate(1-) <-> NH4(+) + hydrogen peroxide + oxaloacetate  (intracellular)
   Genes: Astex_0858

9. L-Alanine:NAD+ oxidoreductase (deaminating) (MNXR621_i), EC 1.4.1.1
   H2O + L-alanine zwitterion + NAD(+) <-> H(+) + NADH(2-) + NH4(+) + pyruvate  (intracellular)
   Genes: Astex_1809 or MetaCyc_GJ7A_1832_MONOMER

10. Succinate-semialdehyde:NAD+ oxidoreductase (MNXR4909_i), EC 1.2.1.16, 1.2.1.24
   2 H(+) + NADH(2-) + succinate(2-) <-> 4-oxobutanoate + H2O + NAD(+)  (intracellular)
   Genes: Astex_1793

11. L-glutamate:NAD+ oxidoreductase (transaminating) (MNXR31608_i), EC 1.4.1.14
   H(+) + NADH(2-) + 2-oxoglutarate + L-glutamine zwitterion <-> NAD(+) + 2 L-glutamate  (intracellular)
   Genes: Astex_2092 or Astex_2093 or Astex_0159 or Astex_0865 or Astex_2230 or Astex_2445 or MetaCyc_GJ7A_2120_MONOMER

12. L-Aspartate:2-oxoglutarate aminotransferase (MNXR32641_i), EC 2.6.1.1
   oxaloacetate + L-glutamate <-> 2-oxoglutarate + L-aspartate(1-)  (intracellular)
   Genes: Astex_0865 or MetaCyc_GJ7A_203_MONOMER

13. L-Glutamate:NADP+ oxidoreductase (transaminating) (MNXR31609_i), EC 1.4.1.13
   H(+) + 2-oxoglutarate + L-glutamine zwitterion + NADPH <-> NADP(+) + 2 L-glutamate  (intracellular)
   Genes: Astex_2092 or Astex_2093 or Astex_0159 or Astex_0865 or Astex_2230 or Astex_2445 or MetaCyc_GJ7A_2120_MONOMER

14. L-glutamate:NAD+ oxidoreductase (deaminating) (MNXR32818_i), EC 1.4.1.2, 1.4.1.3, 1.4.1.4
   H2O + NAD(+) + L-glutamate <-> H(+) + NADH(2-) + NH4(+) + 2-oxoglutarate  (intracellular)
   Genes: Astex_0159 or Astex_0865 or Astex_2092 or Astex_2093 or MetaCyc_GJ7A_159_MONOMER

15. L-Glutamate:NADP+ oxidoreductase (deaminating) (MNXR33333_i), EC 1.4.1.13, 1.4.1.2, 1.4.1.3, 1.4.1.4
   H2O + NADP(+) + L-glutamate <-> H(+) + NH4(+) + 2-oxoglutarate + NADPH  (intracellular)
   Genes: Astex_0159 or Astex_0865 or Astex_2092 or Astex_2093 or MetaCyc_GJ7A_2120_MONOMER

16. L-Alanine:2-oxoglutarate aminotransferase (MNXR32635_i), EC 2.6.1.2
   pyruvate + L-glutamate <-> 2-oxoglutarate + L-alanine zwitterion  (intracellular)
   Genes: Astex_1809

17. L-Alanine:glyoxylate aminotransferase (MNXR574_i), EC 2.6.1.44
   pyruvate + glycine <-> L-alanine zwitterion + glyoxylate  (intracellular)
   Genes: Astex_1809

18. L-alanine:oxaloacetate aminotransferase (MNXR14595_i), EC 2.6.1.12
   pyruvate + L-aspartate(1-) <-> L-alanine zwitterion + oxaloacetate  (intracellular)
   Genes: Astex_1809

19. L-Glutamate:ammonia ligase (ADP-forming) (MNXR32767_i), EC 6.3.1.2
   H(+) + L-glutamine zwitterion + ADP + phosphate <-> NH4(+) + ATP + L-glutamate  (intracellular)
   Genes: Astex_1015 or Astex_1791 or Astex_2777 or Astex_0990 or MetaCyc_GJ7A_2819_MONOMER

20. L-Glutamine amidohydrolase (MNXR32746_i), EC 1.4.1.13, 1.4.7.1, 3.5.1.2, 3.5.1.38, 4.3.3.6, 6.3.5.4, 6.3.5.5
   H2O + L-glutamine zwitterion <-> NH4(+) + L-glutamate  (intracellular)
   Genes: Astex_0990 or Astex_1015 or Astex_1791 or Astex_2777 or MetaCyc_GJ7A_2473_MONOMER or MetaCyc_GJ7A_1945_MONOMER or MetaCyc_GJ7A_1946_MONOMER or MetaCyc_GJ7A_2055_MONOMER or MetaCyc_GJ7A_2120_MONOMER or MetaCyc_GJ7A_2257_MONOMER or MetaCyc_GJ7A_1002_MONOMER or MetaCyc_GJ7A_2119_MONOMER

21. (S)-1-pyrroline-5-carboxylate:NAD+ oxidoreductase (MNXR32068_i), EC 1.5.1.-, 1.5.1.12
   2 H2O + (S)-1-pyrroline-5-carboxylate + NAD(+) <-> H(+) + NADH(2-) + L-glutamate  (intracellular)
   Genes: Astex_1309

22. (S)-1-pyrroline-5-carboxylate:NADP+ oxidoreductase (MNXR32829_i), EC 1.5.1.12
   2 H2O + (S)-1-pyrroline-5-carboxylate + NADP(+) <-> H(+) + NADPH + L-glutamate  (intracellular)
   Genes: Astex_1309 or MetaCyc_GJ7A_1326_MONOMER

23. L-glutamine:D-fructose-6-phosphate isomerase (deaminating) (MNXR37162_i), EC 2.6.1.16
   L-glutamine zwitterion + beta-D-fructofuranose 6-phosphate(2-) <-> 2-ammonio-2-deoxy-D-glucopyranose 6-phosphate(1-) + L-glutamate  (intracellular)
   Genes: Astex_0092 or Astex_3364 or Astex_1628 or MetaCyc_GJ7A_92_MONOMER or MetaCyc_GJ7A_3426_MONOMER

24. L-Asparagine amidohydrolase (MNXR842_i), EC 3.5.1.1, 3.5.1.38, 3.5.5.4
   NH4(+) + L-aspartate(1-) <-> L-asparagine zwitterion + H2O  (intracellular)
   Genes: Astex_2230 or Astex_2445

25. Carbon-dioxide:ammonia ligase (ADP-forming,carbamate-phosphorylating) (MNXR6370_i), EC 6.3.4.16
   3 H(+) + carbamoyl phosphate(2-) + 2 ADP + phosphate <-> CO(2) + NH4(+) + H2O + 2 ATP  (intracellular)
   Genes: MetaCyc_GJ7A_1945_MONOMER or MetaCyc_GJ7A_1946_MONOMER

26. Succinate-semialdehyde:NADP+ oxidoreductase (MNXR4910_i), EC 1.2.1.16, 1.2.1.79
   2 H(+) + succinate(2-) + NADPH <-> 4-oxobutanoate + H2O + NADP(+)  (intracellular)
   Genes: Astex_1793

27. L-Citrulline:L-aspartate ligase (AMP-forming) (MNXR783_i), EC 6.3.4.5
   H(+) + diphosphate(3-) + AMP + (N(omega)-L-arginino)succinate(1-) <-> L-citrulline zwitterion + ATP + L-aspartate(1-)  (intracellular)
   Genes: Astex_0007 or MetaCyc_GJ7A_7_MONOMER

28. N-Acetyl-L-aspartate amidohydrolase (MNXR3690_i), EC 3.5.1.15
   H2O + N-acetyl-L-aspartate(2-) <-> acetate + L-aspartate(1-)  (intracellular)
   Genes: MetaCyc_GJ7A_1077_MONOMER

29. 2-(Nomega-L-arginino)succinate arginine-lyase (fumarate-forming) (MNXR782_i), EC 4.3.2.1
   L-argininium(1+) + fumarate(2-) <-> (N(omega)-L-arginino)succinate(1-)  (intracellular)
   Genes: Astex_0503 or MetaCyc_GJ7A_503_MONOMER